(S)-lactate fermentation to propanoate, acetate and hydrogen in an organism or community that the file does not name
Subsystem of C_beijerinckii_791 (DriesClose/Validation-PaRMMoSaHN), a genome-scale metabolic model of an organism or community that the file does not name. It holds 15 reactions and 19 genes.

- ATP + Acetate <=> ADP + Acetylphosphate in the cytosol. ATP:acetate phosphotransferase (EC 2.7.2.1), encoded by HFBJIN_06555.
- Phosphate + Acetyl-CoA <=> CoA + Acetylphosphate in the cytosol. acetyl-CoA:phosphate acetyltransferase (EC 2.3.1.8), encoded by HFBJIN_06550.
- NAD + L-Lactate <=> H+ + Pyruvate + NADH in the cytosol. (S)-Lactate:NAD+ oxidoreductase (EC 1.1.1.27), encoded by HFBJIN_05510 or HFBJIN_14420 or HFBJIN_20700 or HFBJIN_25060.
- Pyruvate + CoA => Formate + Acetyl-CoA in the cytosol. Acetyl-CoA:formate C-acetyltransferase (EC 2.3.1.54), encoded by HFBJIN_05485 or HFBJIN_05495.
- Pyruvate + ATP + H2CO3 => Phosphate + H+ + ADP + Oxaloacetate in the cytosol. Pyruvate:carbon-dioxide ligase (ADP-forming) (EC 6.4.1.1), encoded by HFBJIN_25400.
- L-Malate <=> H2O + Fumarate in the cytosol. (S)-malate hydro-lyase (fumarate-forming) (EC 4.2.1.2), encoded by HFBJIN_12180 or HFBJIN_16740 or HFBJIN_16900.
- Fumarate + Menaquinol 8 => Succinate + Menaquinone 8 in the cytosol. fumarate reductase (EC 1.3.5.4), encoded by HFBJIN_04425 and (HFBJIN_10700 or HFBJIN_10705) and HFBJIN_19330 and HFBJIN_21305.
- Succinate + Ubiquinone-8 => Fumarate + Ubiquinol-8 in the cytosol. fumarate reductase complex (i.e. FRD, involved in anaerobic respiration, repressed in aerobic respiration) (EC 1.3.5.1), encoded by HFBJIN_04425.
- Fumarate + 2-Demethylmenaquinol 8 => Succinate + 2-Demethylmenaquinone 8 in the cytosol. fumarate reductase (EC 1.3.5.4), encoded by HFBJIN_04425 and (HFBJIN_10700 or HFBJIN_10705) and HFBJIN_19330 and HFBJIN_21305.
- Succinate + Ubiquinone-6 => Fumarate + Ubiquinol-6 in the cytosol. Succinic dehydrogenase (EC 1.3.5.1), encoded by HFBJIN_04425.
- Fumarate [cytosol] + mql7 [extracellular space] <=> Succinate [cytosol] + Menaquinone 7 [extracellular space]. succinate dehydrogenase (menaquinol 7:0 proton) (EC 1.3.5.4), encoded by HFBJIN_04425 and (HFBJIN_10700 or HFBJIN_10705) and HFBJIN_19330 and HFBJIN_21305.
- Fumarate [cytosol] + methymenaquinol 7 [extracellular space] => Succinate [cytosol] + methylmenaquinone 7 [extracellular space]. succinate dehydrogenase (methylmenaquinol 7: 0proton) (EC 1.3.5.4), encoded by HFBJIN_04425 and (HFBJIN_10700 or HFBJIN_10705) and HFBJIN_19330 and HFBJIN_21305.
- NAD + 3-Mercaptolactate <=> H+ + NADH + Mercaptopyruvate in the cytosol. 3-Mercaptolactate:NAD+ oxidoreductase (EC 1.1.1.27), encoded by HFBJIN_05510 or HFBJIN_14420 or HFBJIN_20700 or HFBJIN_25060.
- CoA + 2-Oxobutyrate => Formate + Propionyl-CoA in the cytosol. propanoyl-CoA:formate C-propanoyltransferase (EC 2.3.1.54), encoded by HFBJIN_05485 or HFBJIN_05495.
- H+ + L-methylmalonyl-CoA => CO2 + Propionyl-CoA in the cytosol. methylmalonyl-CoA carboxy-lyase (EC 4.1.1.9), encoded by HFBJIN_05830 or HFBJIN_20365.